Fatty Acid Degradation in Listeria monocytogenes serotype 1/2a str. 98-2035
Subsystem of 1196178.3 (emmamglass/PATHGENN), a genome-scale metabolic model of Listeria monocytogenes serotype 1/2a str. 98-2035. It holds 3 reactions and 5 genes.
The model file names no subsystems; reactions are grouped by the subsystem or pathway that their identifiers have in BiGG, VMH, KEGG or MetaCyc, so a group may be only a fragment of its pathway.
Gene identifiers with a prefix, such as reh:H16_B1699, appear to be sequence matches in KEGG and can belong to other species.

1. primary_alcohol:NAD+ oxidoreductase, EC 1.1.1.1, 1.1.1.71
   1-Alcohol + NAD ⇌ RCHO + NADH + H+  (cytosol)
   Genes: reh:H16_B1699 or lmo:lmo1634 or btw:BF38_4662

2. Acetyl-Coa C-Acyltransferase, Putative / 3-Ketoacyl-Coa Thiolase, Putative, EC 2.3.1.9
   2 Acetyl-CoA ⇌ Acetoacetyl-CoA + CoA  (cytosol)
   Genes: lmn:LM5578_1555

3. Probable Enoyl-Coa Hydratase/Isomerase, EC 4.2.1.-, 4.2.1.17, 4.2.1.55
   Crotonyl-CoA + H2O ⇌ (S)-3-Hydroxybutyryl-CoA  (cytosol)
   Genes: dex:HWD60_13890